One subsystem of output (mishakula-group/BioEMMA_article), a genome-scale metabolic model of an organism or community that the file does not name: 7 reactions and 3 genes.

reaction | equation | compartment | EC | gene rule | PMID
Uroporphyrinogen-III carboxy-lyase | 4 H+ + UroporphyrinogenIII → 4 CO2 + CoproporphyrinogenIII | cytosol | 4.1.1.37 | BJKHBEAE_04068 | -
Coproporphyrinogen:oxygen oxidoreductase(decarboxylating) | 2 H+ + O2 + CoproporphyrinogenIII → 2 H2O + 2 CO2 + ProtoporphyrinogenIX | cytosol | 1.3.3.3 | BJKHBEAE_01271 | -
Protoporphyrinogen-IX:oxygen oxidoreductase | 3 O2 + 2 ProtoporphyrinogenIX → 6 H2O + 2 Protoporphyrin | cytosol | 1.3.3.4 | BJKHBEAE_03123 | -
protoporphyrinogen oxidase (aerobic) | 1.5 O2 + ProtoporphyrinogenIX → 3 H2O + Protoporphyrin | cytosol | 1.3.3.4 | BJKHBEAE_03123 | -
protoporphyrinogen oxidase (anaerobic) | 3 Fumarate + ProtoporphyrinogenIX → Protoporphyrin + 3 Succinate | cytosol | 1.3.3.4 | BJKHBEAE_03123 | -
coproporphyrinogen oxidase | 2 H+ + 2 O2 + CoproporphyrinogenIII → 2 CO2 + 2 H2O2 + ProtoporphyrinogenIX | cytosol | 1.3.3.3 | BJKHBEAE_01271 | -
Uroporphyrinogen I carboxy-lyase | 4 H+ + UroporphyrinogenI → 4 CO2 + CoproporphyrinogenI | cytosol | 4.1.1.37 | BJKHBEAE_04068 | -

Subsystem: 3,8-divinyl-chlorophyllide a biosynthesis III (aerobic, light independent)